One subsystem of AGORA2 Enterococcus faecalis 12107, a genome-scale metabolic model of Enterococcus faecalis 12107, version 2.01: 3 reactions and 5 genes.

- Acetyl-CoA + ATP + Bicarbonate → ADP + H+ + Malonyl-CoA + phosphate in the cytosol. Acetyl Coenzyme A Carboxylase (EC 6.4.1.2), encoded by UMM_RS03585. Rhea 11311; KEGG R00742; MetaNetX MNXR95219.
- acyl carrier protein + Malonyl-CoA ⇌ CoA + Malonyl-[acyl-carrier protein] in the cytosol. Malonyl Coenzyme A-Acp Transacylase (EC 2.3.1.85), encoded by UMM_RS15175. MetaNetX MNXR35619.
- acyl carrier protein + Acetyl-CoA ⇌ Acetyl-ACP + CoA in the cytosol. Acetyl Coenzyme A Acp Transacylase (EC 2.3.1.38), encoded by (UMM_RS15165 or UMM_RS05000) and UMM_RS15190. MetaNetX MNXR35617.

Subsystem: Fatty acid oxidation